# Nitrogen cycle - Thermoanaerobacterium thermosaccharolyticum DSM 571
KEGG pathway ttm01310
Organism: Thermoanaerobacterium thermosaccharolyticum DSM 571 (Prokaryotes > Bacteria > Clostridia > Thermoanaerobacterium)
Genes are placed on KEGG's reference pathway by orthology. The organism may not use every step.
Class: Pathway map

[Reactions]
- Nitrogen => Ammonia. 16 ATP + Nitrogen + 8 Reduced ferredoxin + 8 H+ + 16 H2O <=> 16 Orthophosphate + 16 ADP + 8 Oxidized ferredoxin + 2 Ammonia + Hydrogen (R05185, EC 1.18.6.1). Catalysed by nitrogenase molybdenum-iron protein alpha chain: Tthe_1865; nitrogenase iron protein NifH: Tthe_1866; nitrogenase molybdenum-iron protein beta chain: Tthe_1864.

[Modules complete in this genome]
- Nitrogen fixation, nitrogen => ammonia (M00175)
